One subsystem of AGORA2 Ruminococcus bromii L2 63, a genome-scale metabolic model of Ruminococcus bromii L2 63, version 2.01: 3 reactions and 2 genes.

reaction | equation | compartment | EC | gene rule | PMID
GTP diphosphokinase | ATP + GTP -> AMP + Guanosine 3-diphosphate 5-triphosphate + H+ | cytosol | 2.7.6.5 | 657321.5.peg.714 | -
Riboflavin Kinase | ATP + Riboflavin -> ADP + FMN + H+ | cytosol | 2.7.1.26 | 657321.5.1451_19_17.peg | -
FMN Adenylyltransferase | ATP + FMN + H+ -> FAD + Diphosphate | cytosol | 2.7.7.2 | 657321.5.1451_19_17.peg | -

Genes: 657321.5.1451_19_17.peg, 657321.5.peg.714

Subsystem: Vitamin B2 metabolism